One subsystem of NT5051 (franciscozorrilla/melanie_screen_GEMs), a genome-scale metabolic model of an organism or community that the file does not name: 23 reactions and 27 genes.
The model file names no subsystems; reactions are grouped by the subsystem or pathway that their identifiers have in BiGG, VMH, KEGG or MetaCyc, so a group may be only a fragment of its pathway.

1. 3-deoxy-D-arabino-heptulosonate 7-phosphate synthetase, EC 2.5.1.54
   D-Erythrose 4-phosphate + H2O + Phosphoenolpyruvate → 2-Dehydro-3-deoxy-D-arabino-heptonate 7-phosphate + Phosphate  (cytosol)
   Genes: NZ_JAHOKL010000006_1_43

2. 3-dehydroquinate synthase, EC 4.2.3.4
   2-Dehydro-3-deoxy-D-arabino-heptonate 7-phosphate → 3-Dehydroquinate + Phosphate  (cytosol)
   Genes: NZ_JAHOKL010000002_1_318 or NZ_JAHOKL010000005_1_46

3. 3-dehydroquinate dehydratase, irreversible, EC 4.2.1.10
   3-Dehydroquinate → 3-Dehydroshikimate + H2O  (cytosol)
   Genes: NZ_JAHOKL010000003_1_168

4. Shikimate dehydrogenase, EC 1.1.1.282
   3-Dehydroshikimate + H+ + Nicotinamide adenine dinucleotide phosphate - reduced ⇌ Nicotinamide adenine dinucleotide phosphate + Shikimate  (cytosol)
   Genes: NZ_JAHOKL010000009_1_33

5. Shikimate kinase, EC 2.7.1.71
   ATP + Shikimate → ADP + H+ + Shikimate 5-phosphate  (cytosol)
   Genes: NZ_JAHOKL010000002_1_318

6. 3-phosphoshikimate 1-carboxyvinyltransferase, EC 2.5.1.19
   Phosphoenolpyruvate + Shikimate 5-phosphate ⇌ 5-O-(1-Carboxyvinyl)-3-phosphoshikimate + Phosphate  (cytosol)
   Genes: NZ_JAHOKL010000005_1_39

7. Chorismate synthase, EC 4.2.3.5
   5-O-(1-Carboxyvinyl)-3-phosphoshikimate → Chorismate + Phosphate  (cytosol)
   Genes: NZ_JAHOKL010000006_1_172

8. Anthranilate synthase, EC 4.1.3.27
   Chorismate + L-Glutamine → Anthranilate + L-Glutamate + H+ + Pyruvate  (cytosol)
   Genes: NZ_JAHOKL010000005_1_41 or NZ_JAHOKL010000015_1_5 or NZ_JAHOKL010000015_1_6 or NZ_JAHOKL010000015_1_7 or (NZ_JAHOKL010000015_1_5 and NZ_JAHOKL010000015_1_6)

9. Anthranilate phosphoribosyltransferase, EC 2.4.2.18
   Anthranilate + 5-Phospho-alpha-D-ribose 1-diphosphate → Diphosphate + N-(5-Phospho-D-ribosyl)anthranilate  (cytosol)
   Genes: NZ_JAHOKL010000015_1_5 or NZ_JAHOKL010000015_1_7

10. Phosphoribosylanthranilate isomerase (irreversible), EC 5.3.1.24
   N-(5-Phospho-D-ribosyl)anthranilate → 1-(2-Carboxyphenylamino)-1-deoxy-D-ribulose 5-phosphate  (cytosol)
   Genes: NZ_JAHOKL010000015_1_9

11. Indole-3-glycerol-phosphate synthase, EC 4.1.1.48
   1-(2-Carboxyphenylamino)-1-deoxy-D-ribulose 5-phosphate + H+ → C'-(3-Indolyl)-glycerol 3-phosphate + CO2 + H2O  (cytosol)
   Genes: NZ_JAHOKL010000015_1_8

12. Tryptophan synthase (indoleglycerol phosphate), EC 4.2.1.20
   C'-(3-Indolyl)-glycerol 3-phosphate + L-Serine → Glyceraldehyde 3-phosphate + H2O + L-Tryptophan  (cytosol)
   Genes: NZ_JAHOKL010000015_1_10 or NZ_JAHOKL010000015_1_4 or (NZ_JAHOKL010000004_1_161 and NZ_JAHOKL010000015_1_10) or (NZ_JAHOKL010000004_1_161 and NZ_JAHOKL010000015_1_4) or (NZ_JAHOKL010000015_1_10 and NZ_JAHOKL010000015_1_4)

13. Tryptophanase (L-tryptophan), EC 4.1.99.1
   H2O + L-Tryptophan ⇌ Indole + Ammonium + Pyruvate  (cytosol)
   Genes: NZ_JAHOKL010000004_1_257

14. Tryptophan synthase (indole), EC 4.2.1.20
   Indole + L-Serine → H2O + L-Tryptophan  (cytosol)
   Genes: NZ_JAHOKL010000004_1_161 or NZ_JAHOKL010000015_1_4

15. Tryptophan synthase (indoleglycerol phosphate), EC 4.2.1.20
   C'-(3-Indolyl)-glycerol 3-phosphate → Glyceraldehyde 3-phosphate + Indole  (cytosol)
   Genes: NZ_JAHOKL010000015_1_10

16. Phenylalanine transaminase, EC 2.6.1.9
   2-Oxoglutarate + L-Phenylalanine ⇌ L-Glutamate + Phenylpyruvate  (cytosol)
   Genes: NZ_JAHOKL010000002_1_8 or NZ_JAHOKL010000004_1_5 or NZ_JAHOKL010000006_1_44 or NZ_JAHOKL010000016_1_16

17. Tyrosine transaminase, EC 2.6.1.1, 2.6.1.5, 2.6.1.57
   2-Oxoglutarate + L-Tyrosine ⇌ 3-(4-Hydroxyphenyl)pyruvate + L-Glutamate  (cytosol)
   Genes: NZ_JAHOKL010000002_1_8 or NZ_JAHOKL010000004_1_5 or NZ_JAHOKL010000006_1_44 or NZ_JAHOKL010000016_1_16

18. Indolepyruvate ferredoxin oxidoreductase (hydroxyphenylpyvurate)
   3-(4-Hydroxyphenyl)pyruvate + Coenzyme A + Ferredoxin (oxidized form 4:2) ⇌ CO2 + H+ + 4 Hydroxyphenylacetyl CoA C29H42N7O18P3S + Ferredoxin (reduced form 4:2)  (cytosol)
   Genes: NZ_JAHOKL010000001_1_149 or (NZ_JAHOKL010000001_1_228 and NZ_JAHOKL010000001_1_230 and NZ_JAHOKL010000001_1_231)

19. Indolepyruvate ferredoxin oxidoreductase (phenylpyvurate)
   Coenzyme A + Phenylpyruvate + Ferredoxin (oxidized form 4:2) ⇌ CO2 + H+ + Phenylacetyl-CoA + Ferredoxin (reduced form 4:2)  (cytosol)
   Genes: NZ_JAHOKL010000001_1_149 or (NZ_JAHOKL010000001_1_228 and NZ_JAHOKL010000001_1_230 and NZ_JAHOKL010000001_1_231)

20. Indolepyruvate ferredoxin oxidoreductase
   Coenzyme A + Indolepyruvate + Ferredoxin (oxidized form 4:2) ⇌ CO2 + H+ + Ferredoxin (reduced form 4:2) + S-2-(indol-3-yl)acetyl-CoA  (cytosol)
   Genes: NZ_JAHOKL010000001_1_149 or (NZ_JAHOKL010000001_1_228 and NZ_JAHOKL010000001_1_230 and NZ_JAHOKL010000001_1_231)

21. Chorismate mutase, EC 5.4.99.5
   Chorismate → Prephenate  (cytosol)
   Genes: NZ_JAHOKL010000006_1_42 or NZ_JAHOKL010000006_1_43 or NZ_JAHOKL010000006_1_45

22. Prephenate dehydrogenase, EC 1.3.1.12
   Nicotinamide adenine dinucleotide + Prephenate → 3-(4-Hydroxyphenyl)pyruvate + CO2 + Nicotinamide adenine dinucleotide - reduced  (cytosol)
   Genes: NZ_JAHOKL010000006_1_42

23. Prephenate dehydratase, EC 4.2.1.91
   H+ + Prephenate → CO2 + H2O + Phenylpyruvate  (cytosol)
   Genes: NZ_JAHOKL010000006_1_45

Subsystem: Tyrosine, Tryptophan, and Phenylalanine Metabolism